One subsystem of SRR22360817_bin.7 (ParkinsonLab/Chicken_microbiome), a genome-scale metabolic model of an organism or community that the file does not name: 5 reactions and 1 gene.

1. D-Glucitol:NAD+ 2-oxidoreductase, EC 1.1.1.14
   NAD + Sorbitol ⇌ H+ + NADH + D-Fructose  (cytosol)
   Genes: k141_50497_135_1142
   KEGG R00875; MetaNetX MNXR104283

2. ATP:D-fructose 6-phosphotransferase, EC 2.7.1.4
   ATP + D-Fructose → H+ + ADP + D-fructose-6-phosphate  (cytosol)
   KEGG R00760; MetaNetX MNXR106668

3. ATP:D-fructose 6-phosphotransferase, EC 2.7.1.4
   ATP + D-Fructose → H+ + ADP + 6-O-phosphonato-beta-D-fructofuranose  (cytosol)

4. L-iditol:NAD+ 2-oxidoreductase, EC 1.1.1.14
   NAD + L-Iditol ⇌ H+ + NADH + L-Sorbose  (cytosol)
   Genes: k141_50497_135_1142
   KEGG R07145; MetaNetX MNXR110845

5. ATP:D-fructose 6-phosphotransferase, EC 2.7.1.4
   ATP + FRUCTOSE → H+ + ADP + 6-O-phosphonato-beta-D-fructofuranose  (cytosol)

Subsystem: D-sorbitol degradation I